Starch and sucrose metabolism in Parahaemophilus parainfluenzae
Subsystem of 729.347 (emmamglass/PATHGENN), a genome-scale metabolic model of Parahaemophilus parainfluenzae. It holds 13 reactions and 16 genes.
The model file names no subsystems; reactions are grouped by the subsystem or pathway that their identifiers have in BiGG, VMH, KEGG or MetaCyc, so a group may be only a fragment of its pathway.
Identifiers like hpr:PARA_19860 are KEGG genes, often of other species, which seem to stand in for this genome's matching genes.

- TRHL + Protein N-pros-phosphohistidine <=> Trehalose 6-phosphate + Protein histidine in the cytosol. rxn11965 (EC 2.7.1.69), encoded by hpr:PARA_19860.
- Maltose + Protein N-pros-phosphohistidine <=> maltose-6-phosphate + Protein histidine in the cytosol. Protein-N(pai)-phosphohistidine:sugar N(pai)-phosphotransferase (EC 2.7.1.69), encoded by hpr:PARA_19860 or hpit:NCTC13334_01337.
- Sucrose + Protein N-pros-phosphohistidine <=> 6-Phosphosucrose + Protein histidine in the cytosol. R06212 (EC 2.7.1.69), encoded by hpr:PARA_09670.
- 6-Phosphosucrose + H2O => Sucrose + Phosphate in the cytosol. Sucrose-Phosphatase (EC 3.1.3.24), encoded by nhl:Nhal_2558.
- H2O + Sucrose <=> ALPHA-D-GLUCOSE + FRUCTOSE in the cytosol. R06088 (EC 3.2.1.20, 3.2.1.26, 3.2.1.48), encoded by hpr:PARA_15170.
- FRUCTOSE + ATP <=> ADP + H+ + 6-O-phosphonato-beta-D-fructofuranose in the cytosol. Hexokinase (EC 2.7.1.1, 2.7.1.4), encoded by hpr:PARA_15180.
- H2O + 6-Phosphosucrose <=> D-glucose-6-phosphate + D-Fructose in the cytosol. Beta-Fructofuranosidase (EC 3.2.1.26), encoded by hpr:PARA_15170.
- Glucose-1-phosphate + Amylose <=> Starch + Phosphate in the cytosol. 1,4-alpha-D-Glucan:orthophosphate alpha-D-glucosyltransferase (EC 2.4.1.1), encoded by hpr:PARA_18930 or hpr:PARA_18940 or hpr:PARA_15510 or hpr:PARA_15530 or hpr:PARA_15560 or pfu:PF1108.
- beta-D-Glucose 1-phosphate <=> beta-D-Glucose 6-phosphate in the cytosol. beta-D-Glucose 1-phosphate 1,6-phosphomutase (EC 5.4.2.6), encoded by mgk:FSB76_05380.
- UDPglucuronate <=> UDPgalacturonate in the cytosol. UDP glucuronic epimerase (EC 5.1.3.6), encoded by deo:CAY53_10930.
- ATP + Glucose-1-phosphate => ADPglucose + PPi in the cytosol. Adenosine Diphosphate Glucose Pyrophosphorylase (EC 2.7.7.27), encoded by hpit:NCTC13334_01554.
- D-Glucoside + H2O <=> ROH + D-Glucose in the cytosol. D-Glucoside glucohydrolase (EC 3.2.1.21), encoded by now:GBF35_11770.
- CELB + H2O <=> 2 beta-D-Glucose in the cytosol. Cellobiose Glucohydrolase (EC 3.2.1.21), encoded by now:GBF35_11770.